Cardiolipin Biosynthesis CL(16:1(9Z)/18:1(9Z)/18:1(11Z)/18:2(9Z,12Z)) (SMP0098834, PW099857)

Organism: Drosophila melanogaster
Category: Metabolic

Description
Cardiolipin (CL) is an important component of the inner mitochondrial membrane where it constitutes about 20% of the total lipid composition. It is essential for the optimal function of numerous enzymes that are involved in mitochondrial energy metabolism (Wikipedia). Cardiolipin biosynthesis occurs mainly in the mitochondria, but there also exists an alternative synthesis route for CDP-diacylglycerol that takes place in the endoplasmic reticulum. This second route may supplement this pathway. All membrane-localized enzymes are coloured dark green in the image. First, dihydroxyacetone phosphate (or glycerone phosphate) from glycolysis is used by the cytosolic enzyme glycerol-3-phosphate dehydrogenase [NAD(+)] to synthesize sn-glycerol 3-phosphate. Second, the mitochondrial outer membrane enzyme glycerol-3-phosphate acyltransferase esterifies an acyl-group to the sn-1 position of sn-glycerol 3-phosphate to form 1-acyl-sn-glycerol 3-phosphate (lysophosphatidic acid or LPA). Third, the enzyme 1-acyl-sn-glycerol-3-phosphate acyltransferase converts LPA into phosphatidic acid (PA or 1,2-diacyl-sn-glycerol 3-phosphate) by esterifying an acyl-group to the sn-2 position of the glycerol backbone. PA is then transferred to the inner mitochondrial membrane to continue cardiolipin synthesis. Fourth, magnesium-dependent phosphatidate cytidylyltransferase catalyzes the conversion of PA into CDP-diacylglycerol. Fifth, CDP-diacylglycerol--glycerol-3-phosphate 3-phosphatidyltransferase synthesizes phosphatidylglycerophosphate (PGP). Sixth, phosphatidylglycerophosphatase and protein-tyrosine phosphatase dephosphorylates PGP to form phosphatidylglycerol (PG). Last, cardiolipin synthase catalyzes the synthesis of cardiolipin by transferring a phosphatidyl group from a second CDP-diacylglycerol to PG. It requires a divalent metal cation cofactor.

Proteins
Phosphatidate cytidylyltransferase (CdsA-RA, B6IDT4); BcDNA.GH07066 (mino, Q9Y137); 1-acyl-sn-glycerol-3-phosphate acyltransferase (Agpat1, Q9VYJ4); Glycerol-3-phosphate dehydrogenase [NAD(+)], cytoplasmic (Gpdh, Q9VML0); CDP-diacylglycerol--glycerol-3-phosphate 3-phosphatidyltransferase (PL D, Q9VE36); Phosphatidylglycerophosphatase and protein-tyrosine phosphatase 1 (PTPMT1, Q9VCI6); Probable cardiolipin synthase (CMP-forming) (CLS, Q9VBN4)

Metabolites
CDP-DG(16:1(9Z)/18:1(9Z)); CDP-DG(18:1(11Z)/18:2(9Z,12Z)); CL(16:1(9Z)/18:1(9Z)/18:1(11Z)/18:2(9Z,12Z)); Coenzyme A; Cytidine monophosphate; Cytidine triphosphate; Dihydroxyacetone phosphate; Glycerol 3-phosphate; Hydrogen Ion; LPA(16:1(9Z)/0:0); NAD; NADH; Oleoyl-CoA; PA(16:1(9Z)/18:1(9Z)); PG(16:1(9Z)/18:1(9Z)); PGP(16:1(9Z)/18:1(9Z)); Palmitoleyl-CoA; Phosphate; Pyrophosphate; Water

Reactions and transport
1. NADH + Dihydroxyacetone phosphate + Hydrogen Ion => NAD + Glycerol 3-phosphate; catalysed by Glycerol-3-phosphate dehydrogenase [NAD(+)], cytoplasmic (Gpdh)
2. Palmitoleyl-CoA + Glycerol 3-phosphate => Coenzyme A + LPA(16:1(9Z)/0:0); catalysed by BcDNA.GH07066 (mino)
3. LPA(16:1(9Z)/0:0) + Oleoyl-CoA => PA(16:1(9Z)/18:1(9Z)) + Coenzyme A; catalysed by 1-acyl-sn-glycerol-3-phosphate acyltransferase (Agpat1)
4. Transport: PA(16:1(9Z)/18:1(9Z)) [Mitochondrial Outer Membrane] => PA(16:1(9Z)/18:1(9Z)) [Mitochondrial Inner Membrane]
5. PA(16:1(9Z)/18:1(9Z)) + Cytidine triphosphate => Pyrophosphate + CDP-DG(16:1(9Z)/18:1(9Z)); catalysed by Phosphatidate cytidylyltransferase (CdsA-RA); EC 2.7.7.41
6. Glycerol 3-phosphate + CDP-DG(16:1(9Z)/18:1(9Z)) => Cytidine monophosphate + PGP(16:1(9Z)/18:1(9Z)); catalysed by CDP-diacylglycerol--glycerol-3-phosphate 3-phosphatidyltransferase (PL D); EC 2.7.8.5
7. Water + PGP(16:1(9Z)/18:1(9Z)) => PG(16:1(9Z)/18:1(9Z)) + Phosphate; catalysed by Phosphatidylglycerophosphatase and protein-tyrosine phosphatase 1 (PTPMT1)
8. PG(16:1(9Z)/18:1(9Z)) + CDP-DG(18:1(11Z)/18:2(9Z,12Z)) => Cytidine monophosphate + CL(16:1(9Z)/18:1(9Z)/18:1(11Z)/18:2(9Z,12Z)); catalysed by Probable cardiolipin synthase (CMP-forming) (CLS)

Linked pathways
Glycolysis via Dihydroxyacetone phosphate